One subsystem of Diaphorobacter-nitroreducens (paromita98/RECONSTRUCTION-OF-GENOME-SCALE-METABOLIC-MODEL), a genome-scale metabolic model of Diaphorobacter nitroreducens: 4 reactions and 8 genes.

- H2O + ATP => Phosphate + H+ + ADP in the cytosol. ATP phosphohydrolase (protein-secreting) (EC 7.1.2.2, 3.6.3.14), encoded by NZ_CP016278_1_2934413_2932860 or NZ_CP016278_1_1032972_1034468 or NZ_CP016278_1_1460815_1460036 or NZ_CP016278_1_1598582_1596870 or NZ_CP016278_1_2354380_2355390 or NZ_CP016278_1_2511445_2509718 or NZ_CP016278_1_305360_304293.
- H2O + UDP-N-acetylglucosamine => UDP + N-Acetyl-D-mannosamine in the cytosol. UDP-N-acetyl-D-glucosamine 2-epimerase (EC 5.1.3.14), encoded by NZ_CP016278_1_246196_247254.
- UDP-N-acetylglucosamine <=> UDP-N-acetyl-D-mannosamine in the cytosol. UDP-N-acetyl-D-glucosamine 2-epimerase (EC 5.1.3.14), encoded by NZ_CP016278_1_246196_247254.
- H2O + UDP-N-acetyl-D-mannosamine => UDP + N-Acetyl-D-mannosamine in the cytosol. N-acetyl-D-mannosamine N-acetylmannosaminohydrolase (EC 5.1.3.14), encoded by NZ_CP016278_1_246196_247254.

Genes: NZ_CP016278_1_2934413_2932860, NZ_CP016278_1_1032972_1034468, NZ_CP016278_1_1460815_1460036, NZ_CP016278_1_1598582_1596870, NZ_CP016278_1_2354380_2355390, NZ_CP016278_1_2511445_2509718, NZ_CP016278_1_305360_304293, NZ_CP016278_1_246196_247254

Subsystem: poly(ribitol phosphate) wall teichoic acid biosynthesis II (S. aureus)